Exchange/demand reaction in Bacillus altitudinis 41KF2b
Subsystem of AGORA 1.03 Bacillus altitudinis 41KF2b, a genome-scale metabolic model of Bacillus altitudinis 41KF2b. It holds 182 reactions and 107 genes.

- ATP + Water -> ADP + proton + hydrogenphosphate in the cytosol. Demand for ATP, Cytosolic, no gene assigned.
- -> DNA replication in the cytosol. DNA replication, encoded by g.239788.CDS.3121 and g.239788.CDS.3664 and g.239788.CDS.3751 and g.239788.CDS.520 and g.239788.CDS.163 and g.239788.CDS.3251 and g.239788.CDS.779 and g.239788.CDS.3640 and g.239788.CDS.2534 and g.239788.CDS.995 and g.239788.CDS.2465 and g.239788.CDS.2699 and unknown gene and g.239788.CDS.861 and g.239788.CDS.2842 and unknown gene and g.239788.CDS.2480 and g.239788.CDS.3515 and g.239788.CDS.3408 and g.239788.CDS.3524 and g.239788.CDS.3679 and g.239788.CDS.899 and (g.239788.CDS.1865 or g.239788.CDS.778).
- -> Protein biosynthesis in the cytosol. Protein biosynthesis, encoded by g.239788.CDS.2941 and g.239788.CDS.3189 and g.239788.CDS.3787 and g.239788.CDS.3104 and g.239788.CDS.1103 and g.239788.CDS.348 and g.239788.CDS.81 and g.239788.CDS.3663 and unknown genes and g.239788.CDS.3458 and g.239788.CDS.3296 and g.239788.CDS.3403 and g.239788.CDS.2977 and g.239788.CDS.3682 and g.239788.CDS.3149 and g.239788.CDS.3459 and g.239788.CDS.982 and g.239788.CDS.3058 and g.239788.CDS.2960 and g.239788.CDS.3125 and g.239788.CDS.3755 and g.239788.CDS.3341 and g.239788.CDS.3398 and g.239788.CDS.984 and unknown gene and g.239788.CDS.3651 and g.239788.CDS.1795 and g.239788.CDS.3639 and g.239788.CDS.2526 and g.239788.CDS.1905 and g.239788.CDS.3439 and g.239788.CDS.3538 and g.239788.CDS.3002 and g.239788.CDS.1832 and g.239788.CDS.3711 and (g.239788.CDS.1465 or g.239788.CDS.1004) and g.239788.CDS.3090 and g.239788.CDS.1926 and g.239788.CDS.3202 and g.239788.CDS.763 and g.239788.CDS.3069 and g.239788.CDS.3388 and g.239788.CDS.1716 and g.239788.CDS.3826 and g.239788.CDS.3659 and g.239788.CDS.2399 and g.239788.CDS.830 and g.239788.CDS.446 and g.239788.CDS.3840 and unknown gene and g.239788.CDS.1294 and g.239788.CDS.3293 and g.239788.CDS.1287 and g.239788.CDS.2054 and g.239788.CDS.1218 and g.239788.CDS.1871 and g.239788.CDS.1248 and g.239788.CDS.3680 and g.239788.CDS.3287 and g.239788.CDS.1547 and g.239788.CDS.3511 and g.239788.CDS.3026 and g.239788.CDS.48 and g.239788.CDS.164 and g.239788.CDS.976 and g.239788.CDS.3038 and g.239788.CDS.2843 and g.239788.CDS.1502 and g.239788.CDS.3539 and g.239788.CDS.3636 and g.239788.CDS.2958 and g.239788.CDS.3697 and g.239788.CDS.1917 and g.239788.CDS.3312 and g.239788.CDS.3519 and g.239788.CDS.3088.
- -> RNA transcription in the cytosol. RNA transcription, encoded by g.239788.CDS.294 and g.239788.CDS.3356 and g.239788.CDS.17 and g.239788.CDS.3448 and g.239788.CDS.3211 and g.239788.CDS.3199 and unknown gene and g.239788.CDS.2807 and g.239788.CDS.460 and g.239788.CDS.2604 and g.239788.CDS.3847 and g.239788.CDS.2965 and unknown gene.
Boundary reactions, cytosol, leaves the system: 5-deoxyribose; 5-Methylthio-D-ribose; 5-Deoxyadenosine; L-homocysteine.
Boundary reactions, cytosol, both ways: 4,5-dihydroxy-2,3-pentanedione; Produced biomass; Peptidoglycan polymer (n-1 subunits).
Boundary reactions, extracellular space, both ways: 1,2-Diacyl-sn-glycerol (dioctadecanoyl, n-C18:0); (S)-propane-1,2-diol; 1,5-Diaminopentane; meso-2,6-Diaminoheptanedioate; 3-methyl-2-oxopentanoate; 4-Aminobutanoate; 4-Aminobenzoate; 4-hydroxybenzoate; Citrate-Mg; L-cysteate(1-); acetate; acetaldehyde; N-acetyl-D-galactosamine; N-acetyl-D-glucosamine; Adenosine; Adenosylcobalamin; D-alanine; L-alanine; L-alanyl-L-aspartate; L-alanyl-L-glutamine; L-alanyl-L-glutamate; L-alanylglycine; L-alanyl-L-histidine; L-alanyl-L-leucine; L-alanyl-L-threonine; L-arabinose; Arabinotriose; Arbutin; L-argininium(1+); Arsenobetaine; L-asparagine; arsenite; arsenate; L-aspartate(1-); Biotin; butyrate; butanesulfonate; calcium(2+); Cob(I)alamin; Cob(II)alamin; Cadmium; cellobiose; L-cysteinylglycine; Choline; Choline sulfate; Citrate; Chloride; carbon dioxide; Co2+; L-Carnitine; chromate; crotonobetaine; Cu2+; L-cysteine; Cytidine; 2-deoxyadenosine; Deoxycytidine; Deoxyguanosine; Deoxyinosine; 2-deoxy-D-ribose; Deoxyuridine; ethanesulfonate; Fe2+; Fe3+; Ferrichrome; D-Fructose; Fumarate; D-Galactose; D-Galactonate; galactitol; D-Glucosamine; gamma-butyrobetaine; glycolaldehyde; D-glucose; D-gluconate; L-glutamine; L-glutamate(1-); Glycine; Glycyl-L-asparagine; Glycyl-L-aspartate; glycine betaine; Glycerol; Glycerol 3-phosphate; Gly-Cys; Glycyl-L-glutamine; Glycyl-L-glutamate; Glycylleucine; Glycyl-L-methionine; Glycylphenylalanine; Glycylproline; Glycyl-L-tyrosine; Guanine; proton; Water; Hydrogen sulfide; hexanesulfonate; Hg2+; L-histidine; Hypoxanthine; Isocitrate; L-isoleucine; indole-3-acetate; myo-inositol; Inosine; Isethionic acid; potassium; (R)-lactate; (S)-lactate; L-leucine; L-lysinium(1+); (S)-malate(2-); Maltose; Maltohexaose; maltotriose; D-Mannose; D-Methionine; L-methionine; L-methionyl-L-alanine; L-methionine-R-sulfoxide; L-Methionine Sulfoxide; magnesium; Mn2+; D-Mannitol; 3-(n-Morpholino)Propanesulfonic Acid; methanesulfonate; Sodium; Nicotinate; Ammonium; Nitrite; Nitrate; O2; Ornithine; Lead; L-phenylalanine; Protoheme; hydrogenphosphate; propionate; Diphosphate; L-proline; Putrescine; Pyridoxamine; Pyridoxal; Pyridoxine; D-ribose; Riboflavin; L-Rhamnose; Salicin; D-glucitol; D-serine; L-serine.
Boundary reactions, extracellular space, both ways: sulfate; Spermidine; starch, structure 1 (1,6-{7[1,4-Glc], 4[1,4-Glc]}); starch, structure 2 (1,6-{2[1,4-Glc], [1,4-Glc]}); Succinate; Sucrose; sulfoacetate; Taurine; Thiamin; L-threonine; Thymidine; Trehalose; L-tryptophan; thiosulfate(2-); L-tyrosine; uracil; Uridine; L-valine; Xanthine; aldehydo-D-xylose; Zinc.